iYL1228 strain model KP12783: genome-scale metabolic model of Klebsiella pneumoniae strain KP12783
A strain model derived from iYL1228 by gene presence; gene names are those of the reference strain.

The model has 2180 reactions, 1658 metabolites and 1147 genes. Metabolites by compartment: cytosol 971, periplasm 398, extracellular space 289.

Subsystems (reactions, genes):
- Extracellular exchange: 289, 0
- Transport, Outer Membrane Porin: 240, 3
- Glycerophospholipid Metabolism: 197, 20
- Cofactor and Prosthetic Group Biosynthesis: 150, 137
- Tranpsort, Inner Membrane: 143, 117
- Alternate Carbon Metabolism: 129, 116
- Cell Envelope Biosynthesis: 128, 44
- Nucleotide Salvage Pathway: 121, 59
- Transport, Inner Membrane: 88, 92
- Inorganic Ion Transport and Metabolism: 55, 56
- Lipopolysaccharide Biosynthesis / Recycling: 42, 29
- Membrane Lipid Metabolism: 41, 16
- Oxidative Phosphorylation: 37, 72
- Arginine and Proline Metabolism: 34, 39
- Murein Recycling: 33, 27
- Transport, Outer Membrane: 28, 13
- Purine and Pyrimidine Biosynthesis: 24, 22
- Tyrosine, Tryptophan, and Phenylalanine Metabolism: 21, 24
- Methionine Metabolism: 21, 20
- Glycolysis/Gluconeogenesis: 21, 31
- Exchange: 20, 6
- tRNA charging: 20, 21
- Transport: 19, 3
- Valine, Leucine, and Isoleucine Metabolism: 18, 21
- Threonine and Lysine Metabolism: 17, 20
- Unassigned: 16, 24
- Fatty Acid  Biosynthesis: 15, 3
- Histidine Metabolism: 15, 14
- Vitamin B12 Metabolism: 14, 13
- Glycine and Serine Metabolism: 13, 12
- Citric Acid Cycle: 12, 20
- Cysteine Metabolism: 12, 23
- Pyruvate Metabolism: 10, 24
- Pentose Phosphate Pathway: 10, 12
- Murein Biosynthesis: 10, 9
- Tyrosine metabolism: 9, 10
- Benzoate degradation: 8, 13
- Alanine and Aspartate Metabolism: 8, 10
- Anaplerotic Reactions: 8, 9
- Inositol Metabolism: 6, 7
- Nitrogen Metabolism: 6, 4
- Pentose and Glucuronate Interconversions: 6, 6
- Purine Metabolism: 6, 9
- Folate Metabolism: 6, 8
- Methylglyoxal Metabolism: 5, 8
- Lysine Metabolism: 5, 5
- Starch and Sucrose Metabolism: 5, 9
- Glutamate Metabolism: 5, 7
- Butanoate Metabolism: 4, 2
- Glycine, Serine and threonine metabolism: 3, 1
- Biomass and maintenance functions: 3, 1
- Phenylalanine Metabolism: 3, 10
- Glycerolipid Metabolism: 2, 7
- Tranport: 2, 1
- Glyoxylate Metabolism: 2, 1
- Glycerolipid metabolism: 2, 1
- Intracellular source/sink: 2, 0
- Amino acid, ala: 1, 0
- Alanine Aspartate Metabolism: 1, 1
- Tranport, Inner Membrane: 1, 1
- Transport, Extracellular: 1, 1
- Glutamate metabolism: 1, 2
- Purine Metabolism, Transport: 1, 1
- Riboflavin Metabolism: 1, 1
- Nucleotide Metabolism: 1, 0
- Thiamine Metabolism: 1, 1
- Tryptophan metabolism: 1, 2
- Urea Cycle: 1, 3

Biomass reaction Biomass: 0.007 ADP-L-glycero-D-manno-heptose [cytosol] + 0.621 L-Alanine [cytosol] + 0.306 L-Arginine [cytosol] + 0.204 L-Asparagine [cytosol] + 0.31 L-Aspartate [cytosol] + 71.785 ATP C10H12N5O13P3 [cytosol] + 0.0013 Cardiolipin (tetrahexadecanoyl, n-C16:0) [periplasm] + 0.0004 Cardiolipin (tetrahexadec-9-enoyl, n-C16:1) [periplasm] + 0.0002 Cardiolipin (tetraoctadec-11-enoyl, n-C18:1) [periplasm] + 0.117 CTP C9H12N3O14P3 [cytosol] + 0.078 L-Cysteine [cytosol] + 0.017 DATP C10H12N5O12P3 [cytosol] + 0.022 DCTP C9H12N3O13P3 [cytosol] + 0.022 DGTP C10H12N5O13P3 [cytosol] + 0.142 DTDP-L-rhamnose [cytosol] + 0.017 DTTP C10H13N2O14P3 [cytosol] + 0.011 D-Glucosamine 6-phosphate [cytosol] + 0.251 L-Glutamine [cytosol] + 0.304 L-Glutamate [cytosol] + 0.539 Glycine [cytosol] + 0.124 GTP C10H12N5O14P3 [cytosol] + 66.5191 H2O [cytosol] + 0.089 L-Histidine [cytosol] + 0.199 L-Isoleucine [cytosol] + 0.005 3-Deoxy-D-manno-2-octulosonate [cytosol] + 0.383 L-Leucine [cytosol] + 0.0204 2,3,2'3'-Tetrakis(beta-hydroxymyristoyl)-D-glucosaminyl-1,6-beta-D-glucosamine 1,4'-bisphosphate [cytosol] + 0.239 L-Lysine [cytosol] + 0.053 D-Mannose 1-phosphate [cytosol] + 0.095 L-Methionine [cytosol] + 0.011 Two disacharide linked murein units, pentapeptide crosslinked tetrapeptide (A2pm->D-ala) (middle of chain) [periplasm] + 0.01148 Phosphatidylethanolamine (dihexadecanoyl, n-C16:0) [cytosol] + 0.02952 Phosphatidylethanolamine (dihexadecanoyl, n-C16:0) [periplasm] + 0.00364 Phosphatidylethanolamine (dihexadec-9enoyl, n-C16:1) [cytosol] + 0.00936 Phosphatidylethanolamine (dihexadec-9enoyl, n-C16:1) [periplasm] + 0.00224 Phosphatidylethanolamine (dioctadec-11-enoyl, n-C18:1) [cytosol] + 0.00576 Phosphatidylethanolamine (dioctadec-11-enoyl, n-C18:1) [periplasm] + 0.001185 Phosphatidylglycerol (dihexadecanoyl, n-C16:0) [cytosol] + 0.001015 Phosphatidylglycerol (dihexadecanoyl, n-C16:0) [periplasm] + 0.000377 Phosphatidylglycerol (dihexadec-9-enoyl, n-C16:1) [cytosol] + 0.000323 Phosphatidylglycerol (dihexadec-9-enoyl, n-C16:1) [periplasm] + 0.000215 Phosphatidylglycerol (dioctadec-11-enoyl, n-C18:1) [cytosol] + 0.000185 Phosphatidylglycerol (dioctadec-11-enoyl, n-C18:1) [periplasm] + 0.211 L-Phenylalanine [cytosol] + 0.191 L-Proline [cytosol] + 0.444 L-Serine [cytosol] + 0.265 L-Threonine [cytosol] + 0.066 L-Tryptophan [cytosol] + 0.0408 Tetradecanoate (n-C14:0) [cytosol] + 0.066 L-Tyrosine [cytosol] + 0.003 UDPglucose [cytosol] + 0.076 UDPgalactose [cytosol] + 0.001 UDPgalacturonate [cytosol] + 0.107 UTP C9H11N2O15P3 [cytosol] + 0.319 L-Valine [cytosol] => 71.7 ADP C10H12N5O10P2 [cytosol] + 71.7 H+ [cytosol] + 71.7 Phosphate [cytosol] + 0.51169 Diphosphate [cytosol]